Exchange/demand reaction in Streptococcus pneumoniae GA58771
Subsystem of AGORA2 Streptococcus pneumoniae GA58771, a genome-scale metabolic model of Streptococcus pneumoniae GA58771, version 2.01. It holds 160 reactions and 107 genes.

reaction | equation | compartment | EC | gene rule | PMID
Demand for ATP, Cytosolic | ATP + Water -> ADP + proton + hydrogenphosphate | cytosol | - | - | -
DNA replication | -> DNA replication | cytosol | - | CN44_RS07590 and CN44_RS10130 and CN44_RS08255 and CN44_RS10940 and CN44_RS11085 and CN44_RS11180 and CN44_RS07715 and CN44_RS08600 and CN44_RS08955 and unknown gene and CN44_RS09345 and CN44_RS07515 and CN44_RS08190 and unknown gene and CN44_RS08200 and unknown gene and CN44_RS10815 and CN44_RS08415 and CN44_RS10810 and unknown gene and CN44_RS06660 and CN44_RS10250 and CN44_RS10960 | -
Protein biosynthesis | -> Protein biosynthesis | cytosol | - | CN44_RS10995 and CN44_RS04400 and unknown gene and CN44_RS13425 and CN44_RS0102465 and CN44_RS04415 and CN44_RS07310 and CN44_RS0102365 and CN44_RS04770 and CN44_RS05285 and CN44_RS12275 and CN44_RS04485 and CN44_RS04360 and CN44_RS04385 and CN44_RS04450 and unknown gene and CN44_RS06770 and CN44_RS05180 and CN44_RS04435 and CN44_RS09750 and CN44_RS09905 and CN44_RS13075 and CN44_RS04375 and CN44_RS04775 and CN44_RS07370 and CN44_RS04380 and CN44_RS07340 and CN44_RS09340 and CN44_RS03390 and CN44_RS04410 and CN44_RS04370 and CN44_RS04425 and CN44_RS09775 and CN44_RS04440 and CN44_RS04395 and CN44_RS10985 and CN44_RS05875 and CN44_RS04455 and CN44_RS13475 and CN44_RS06425 and CN44_RS12760 and CN44_RS08695 and CN44_RS12905 and (CN44_RS08755 or CN44_RS08900 or CN44_RS13080) and CN44_RS07035 and CN44_RS05830 and CN44_RS08700 and CN44_RS13545 and CN44_RS04445 and CN44_RS08120 and CN44_RS09045 and CN44_RS04575 and CN44_RS07175 and CN44_RS03745 and CN44_RS12805 and CN44_RS04475 and CN44_RS04655 and CN44_RS04430 and CN44_RS05295 and CN44_RS10245 and CN44_RS05290 and CN44_RS04650 and CN44_RS09350 and CN44_RS06705 and CN44_RS04405 and CN44_RS07315 and CN44_RS05885 and CN44_RS12970 and CN44_RS05930 and CN44_RS09355 and CN44_RS04420 and CN44_RS06765 and CN44_RS06100 and CN44_RS04470 and CN44_RS04390 and CN44_RS04365 and CN44_RS04355 | -
RNA transcription | -> RNA transcription | cytosol | - | CN44_RS11175 and CN44_RS05765 and unknown gene and CN44_RS04480 and CN44_RS07685 and CN44_RS12115 and CN44_RS12530 and CN44_RS12120 and CN44_RS09090 and CN44_RS09435 and CN44_RS07585 and unknown gene and CN44_RS07680 | -
Boundary reactions, cytosol, leaves the system: 5-deoxyribose; 5-Methylthio-D-ribose; Hydroquinone; Sodium; Ubiquinol-8; teichuronic acid (GlcA + GalNac, 45 repeating unit).
Boundary reactions, cytosol, both ways: 4,5-dihydroxy-2,3-pentanedione; Produced biomass; Peptidoglycan polymer (n-1 subunits).
Boundary reactions, extracellular space, both ways: meso-2,6-Diaminoheptanedioate; 4-Aminobenzoate; 4-Amino-5-hydroxymethyl-2-methylpyrimidine; 7-Aminoclonazepam; Tyr-194 of apo-glycogenin protein (primer for glycogen synthesis); Acetate; Acetaldehyde; N-acetyl-D-glucosamine; N-acetylneuraminate; Adenine; Adenosylcobalamin; L-alanine; L-alanyl-L-aspartate; L-alanyl-L-glutamine; L-alanyl-L-glutamate; L-alanylglycine; L-alanyl-L-histidine; L-alanyl-L-leucine; L-alanyl-L-threonine; 7-Amino Nitrozepam; L-arabinose; Arbutin; L-arginine; L-asparagine; L-aspartate; Biotin; calcium(2+); Cadmium; cellobiose; L-cysteinylglycine; Chloramphenicol; Chloride; Carbon dioxide; Co2+; Cu2+; L-cysteine; Clonazepam; Gemcitabine; 2,2-Difluorodeoxyuridine; Dephospho-CoA; Ethanol; formaldehyde; Fe2+; Fe3+; Folate; Formate; D-Fructose; Fumarate; D-Galactose; galactitol; D-Glucosamine; glycolaldehyde; D-glucose; D-glucuronate; L-glutamine; L-glutamate; Glycine; Glycyl-L-asparagine; Glycyl-L-aspartate; glycine betaine; Glycerol; Gly-Cys; Glycyl-L-glutamine; Glycyl-L-glutamate; glycogen, structure 2 (glycogenin-1,6-{7[1,4-Glc], 4[1,4-Glc]}); glycogen, structure 4 (glycogenin-1,6-{2[1,4-Glc], [1,4-Glc]}); glycogen, structure 5 (glycogenin-2[1,4-Glc]); Glycylleucine; Glycyl-L-methionine; Glycylphenylalanine; Glycylproline; Glycyl-L-tyrosine; proton; Water; Hydrogen sulfide; hyaluronan; hyaluronan degradation product 1; hyaluronan biosynthesis, precursor 1; Hg2+; L-histidine; Hypoxanthine; L-isoleucine; Chicory inulin; potassium; Kestose (2 fru, 1 glc inulin-type fructo-oligosaccharide); Kestopentaose (4 fru, 1 glc inulin-type fructo-oligosaccharide); Kestotetraose (3 fru, 1 glc inulin-type fructo-oligosaccharide); L-lactate; Lactulose; Lactose; L-leucine; L-lysine; Maltose; Maltohexaose; maltotriose; D-Mannose; mannotriose (beta-1,4); D-Methionine; L-methionine; L-methionyl-L-alanine; L-methionine-R-sulfoxide; L-Methionine Sulfoxide; magnesium; Mn2+; D-Mannitol; Menaquinone 7; Sodium; Nicotinate; Nicotinamide; Nitrosochloramphenicol; Ammonium; NMN; Nitrate; Nitrazepam, Benzalin, Neozepam; O2; Ornithine; Lead; L-phenylalanine; Protoheme; hydrogenphosphate; (R)-Pantothenate; L-proline; Putrescine; Pyridoxine; Ubiquinone-8; Raffinose; Riboflavin; Salicin; D-glucitol; sulfate; Spermidine; Stachyose; Succinate; Sucrose; Thiamin; L-threonine; trimethylamine; Trimethylamine N-oxide; Trehalose; L-tryptophan; L-tyrosine; uracil; Urea; L-valine; Xanthine; aldehydo-D-xylose; Zinc.